One subsystem of AGORA2 Staphylococcus aureus subsp aureus 21342, a genome-scale metabolic model of Staphylococcus aureus subsp aureus 21342, version 2.01: 22 reactions and 21 genes.

1. aconitase (half-reaction A, Citrate hydro-lyase), EC 4.2.1.3
   Citrate <=> cis-Aconitate + Water  (cytosol)
   Genes: SA21342_RS08425 and unknown gene

2. aconitase (half-reaction B, Isocitrate hydro-lyase), EC 4.2.1.3
   cis-Aconitate + Water <=> Isocitrate  (cytosol)
   Genes: unknown gene and SA21342_RS08425

3. isocitrate dehydrogenase NAD irreversible
   Isocitrate + Nicotinamide adenine dinucleotide => 2-Oxoglutarate + Carbon dioxide + Nicotinamide adenine dinucleotide - reduced  (cytosol)

4. 2-oxoglutarate synthase (rev), EC 1.2.7.3
   Carbon dioxide + Reduced ferredoxin + Succinyl-CoA <=> 2-Oxoglutarate + Coenzyme A + Oxidized ferredoxin + proton  (cytosol)
   Genes: 904772.3.2384_14.peg

5. 2-oxoglutarate dehydrogenase, EC 1.2.4.2
   2-Oxoglutarate + proton + Thiamine diphosphate => 3-Carboxy-1-hydroxypropyl-ThPP + Carbon dioxide  (cytosol)
   Genes: 904772.3.985_12.peg or 904772.3.986_11.peg

6. 3-Carboxy-1-hydroxypropyl-ThPP:lipoamide, EC 1.2.4.2
   3-Carboxy-1-hydroxypropyl-ThPP + lipoamide <=> S-Succinyldihydrolipoamide + Thiamine diphosphate  (cytosol)
   Genes: 904772.3.985_12.peg or 904772.3.986_11.peg

7. Isocitrate Dehydrogenase (NADP), EC 1.1.1.42
   Isocitrate + Nicotinamide adenine dinucleotide phosphate => 2-Oxoglutarate + Carbon dioxide + Nicotinamide adenine dinucleotide phosphate - reduced  (cytosol)
   Genes: 904772.3.2125_7.peg

8. Oxaloacetate synthase, reversible, EC 2.3.3.1, 2.3.3.3, 4.1.3.7
   Citrate + Coenzyme A + proton <=> Acetyl-CoA + Water + Oxaloacetate  (cytosol)
   Genes: 904772.3.2124.peg

9. Malate Dehydrogenase, EC 1.1.1.299, 1.1.1.37
   L-malate + Nicotinamide adenine dinucleotide <=> proton + Nicotinamide adenine dinucleotide - reduced + Oxaloacetate  (cytosol)
   Genes: 904772.3.1327_38.peg

10. phosphoenolpyruvate carboxykinase, EC 4.1.1.49
   ATP + Oxaloacetate => ADP + Carbon dioxide + Phosphoenolpyruvate  (cytosol)
   Genes: 904772.3.199_20.peg

11. succinate dehyrdogenase, EC 1.3.99.1
   Flavin adenine dinucleotide reduced + Ubiquinone-8 <=> Flavin adenine dinucleotide oxidized + Ubiquinol-8  (cytosol)
   Genes: (SA21342_RS03850 and SA21342_RS03855) or SA21342_RS03860

12. fumarate reductase, EC 1.3.99.1
   Fumarate + Ubiquinol-8 => Ubiquinone-8 + Succinate  (cytosol)

13. succinate dehydrogenase, EC 1.3.5.2
   Flavin adenine dinucleotide oxidized + Succinate <=> Flavin adenine dinucleotide reduced + Fumarate  (cytosol)
   Genes: SA21342_RS03850 and SA21342_RS03860 and SA21342_RS03855

14. Fumarase, EC 4.2.1.2
   Fumarate + Water <=> L-malate  (cytosol)
   Genes: 904772.3.1276_36.peg

15. (S)-Malate:FAD oxidoreductase, irreversible
   Flavin adenine dinucleotide oxidized + L-malate => Flavin adenine dinucleotide reduced + Oxaloacetate  (cytosol)
   Genes: SA21342_RS10735 or SA21342_RS11515

16. Malate dehydrogenase (ubiquinone 8 as acceptor), EC 1.1.5.4
   L-malate + Ubiquinone-8 => Oxaloacetate + Ubiquinol-8  (cytosol)
   Genes: 904772.3.1480_40.peg

17. Malate dehydrogenase (menaquinone 8 as acceptor), EC 1.1.5.4
   L-malate + Menaquinone 8 => Menaquinol 8 + Oxaloacetate  (cytosol)
   Genes: 904772.3.1480_40.peg

18. malic enzyme (NAD), EC 1.1.1.38
   L-malate + Nicotinamide adenine dinucleotide => Carbon dioxide + Nicotinamide adenine dinucleotide - reduced + Pyruvate  (cytosol)
   Genes: SA21342_RS06515

19. succinate dehydrogenase (irreversible), EC 1.3.5.2
   Ubiquinone-8 + Succinate => Fumarate + Ubiquinol-8  (cytosol)
   Genes: 904772.3.72_28.peg or 904772.3.73_27.peg or 904772.3.74_32.peg

20. succinate dehydrogenase (irreversible) (menaquinone8)
   Menaquinone 8 + Succinate => Fumarate + Menaquinol 8  (cytosol)
   Genes: 904772.3.72_28.peg or 904772.3.73_27.peg or 904772.3.74_32.peg

21. succinyl-CoA synthetase (ADP-forming), EC 6.2.1.5
   ATP + Coenzyme A + Succinate <=> ADP + hydrogenphosphate + Succinyl-CoA  (cytosol)
   Genes: 904772.3.2427_20.peg or 904772.3.2428_21.peg

22. succinyl-CoA:enzyme N6-(dihydrolipoyl)lysine S-succinyltransferase, irreversible
   dihydrolipoamide + Succinyl-CoA => S-Succinyldihydrolipoamide + Coenzyme A  (cytosol)
   Genes: 904772.3.985_12.peg or 904772.3.986_11.peg

Genes: 904772.3.985_12.peg, 904772.3.986_11.peg, SA21342_RS08425, 904772.3.1276_36.peg, 904772.3.2125_7.peg, SA21342_RS10735, SA21342_RS11515, 904772.3.1327_38.peg, 904772.3.1480_40.peg, SA21342_RS06515, 904772.3.2124.peg, 904772.3.2384_14.peg, 904772.3.199_20.peg, SA21342_RS03850, SA21342_RS03860, SA21342_RS03855, 904772.3.72_28.peg, 904772.3.73_27.peg, 904772.3.74_32.peg, 904772.3.2427_20.peg, 904772.3.2428_21.peg

Subsystem: Citric acid cycle